One subsystem of EMBL GEMs Cetobacterium somerae ATCC BAA 474, a genome-scale metabolic model of Cetobacterium somerae ATCC BAA 474: 4 reactions and 9 genes.
The model file names no subsystems; reactions are grouped by the subsystem or pathway that their identifiers have in BiGG, VMH, KEGG or MetaCyc, so a group may be only a fragment of its pathway.

- D-Glyceraldehyde + H+ + NADPH -> Glycerol + NADP+ in the cytosol. Alcohol dehydrogenase  glycerol  NADP (EC 1.1.1.72), encoded by WP_023049596.1 or WP_023052481.1.
- Glycerol -> H2O + 3-Hydroxypropanal in the cytosol. Glycerol dehydratase (EC 4.2.1.30), encoded by WP_023049719.1 and WP_023049720.1 and WP_023049721.1.
- ATP + Dihydroxyacetone -> ADP + Dihydroxyacetone phosphate + H+ in the cytosol. Dihydroxyacetone kinase (EC 2.7.1.29), encoded by WP_023050355.1 or WP_023050721.1 or WP_040407224.1.
- D-Glyceraldehyde + H2O + NAD+ -> (R)-Glycerate + 2 H+ + NADH in the cytosol. D-Glyceraldehyde dehydrogenase (EC 1.2.1.3), encoded by WP_023050611.1.

Genes: WP_023049596.1, WP_023052481.1, WP_023050355.1, WP_023050721.1, WP_040407224.1, WP_023050611.1, WP_023049719.1, WP_023049720.1, WP_023049721.1

Subsystem: Glycerolipid metabolism